AGORA2 Escherichia coli 96 0107: Thiamine metabolism
Organism: Escherichia coli 96 0107
15 reactions and 22 genes.

- 5-amino-1-(5-phospho-D-ribosyl)imidazole + Water → 4-Amino-5-hydroxymethyl-2-methylpyrimidine + glycolaldehyde + 0.5 O2 + hydrogenphosphate in the cytosol. 4-amino-5-hydroxymethyl-2-methylpyrimidine synthetase, encoded by BD89_RS01465.
- 4-Amino-5-hydroxymethyl-2-methylpyrimidine + ATP → 4-Amino-2-methyl-5-phosphomethylpyrimidine + ADP + proton in the cytosol. hydroxymethylpyrimidine kinase (ATP) (EC 2.7.1.49), encoded by BD89_RS10925.
- 4-Amino-2-methyl-5-phosphomethylpyrimidine + ATP → 2-Methyl-4-amino-5-hydroxymethylpyrimidine diphosphate + ADP in the cytosol. phosphomethylpyrimidine kinase (EC 2.7.4.7), encoded by 1005415.3.2860_18.peg.
- 2-Methyl-4-amino-5-hydroxymethylpyrimidine diphosphate + 4-Methyl-5-(2-phosphoethyl)-thiazole + proton → Diphosphate + Thiamin monophosphate in the cytosol. thiamine-phosphate diphosphorylase (EC 2.5.1.3), encoded by BD89_RS01470.
- Water + Thiamin monophosphate → hydrogenphosphate + Thiamin in the cytosol. Thiamin Phosphatase (EC 3.1.3.1, 3.1.3.100, 3.1.3.2), encoded by WP_001302045.1.
- ATP + Thiamin → ADP + proton + Thiamin monophosphate in the cytosol. thiamine kinase (EC 2.7.1.89), encoded by BD89_RS16920 or WP_001116570.1.
- ATP + Thiamin monophosphate → ADP + Thiamine diphosphate in the cytosol. thiamine-phosphate kinase (EC 2.7.4.16), encoded by WP_000742111.1 or BD89_RS21280.
- 2-Methyl-4-amino-5-hydroxymethylpyrimidine diphosphate + 4-Methyl-5-[2-(phosphonooxy)ethyl]-1,3-thiazole-2-carboxylate + 2 proton ⇌ Carbon dioxide + Diphosphate + Thiamin monophosphate in the cytosol. Thiamine-phosphate diphosphorylase, encoded by 1005415.3.4924_5.peg.
- Water + Thiamin → 4-Amino-5-hydroxymethyl-2-methylpyrimidine + 4-Methyl-5-(2-hydroxyethyl)-thiazole + proton in the cytosol. thiaminase (EC 3.5.99.2), encoded by WP_001237072.1 or BD89_RS20075.
- 4-Methyl-5-(2-hydroxyethyl)-thiazole + ATP → 4-Methyl-5-(2-phosphoethyl)-thiazole + ADP + proton in the cytosol. hydroxyethylthiazole kinase (EC 2.7.1.50), encoded by WP_001195634.1 or BD89_RS10920.
- 5-amino-1-(5-phospho-D-ribosyl)imidazole + Water + Nicotinamide adenine dinucleotide → 4-Amino-2-methyl-5-phosphomethylpyrimidine + 2 Formate + 3 proton + Nicotinamide adenine dinucleotide - reduced in the cytosol. 4-amino-2-methyl-5-phosphomethylpyrimidine synthetase, no gene assigned.
- 5-amino-1-(5-phospho-D-ribosyl)imidazole + S-Adenosyl-L-methionine → 4-Amino-2-methyl-5-phosphomethylpyrimidine + carbon monoxide + 5-Deoxyadenosine + Formate + 2 proton + L-methionine in the cytosol. 4-amino-2-methyl-5-phosphomethylpyrimidine synthetase, encoded by 1005415.3.4925_16.peg.
- Adenylyl-[ThiS protein] + S-sulfanylcysteine-[IscS protein] + Nicotinamide adenine dinucleotide phosphate - reduced ⇌ AMP + HS-[IscS protein] + Nicotinamide adenine dinucleotide phosphate + Thiocarboxy-[ThiS protein] in the cytosol. tRNA uracil 4-sulfurtransferase, encoded by 1005415.3.665_15.peg.
- 1-deoxy-D-xylulose 5-phosphate + Iminoglycine + Thiocarboxy-[ThiS protein] ⇌ 2-[(2R,5Z)-2-Carboxy-4-methylthiazol-5(2H)-ylidene]ethyl phosphate + 2 Water + proton + [ThiS protein] in the cytosol. Thiazole synthase, encoded by 1005415.3.4921.peg.
- ATP + L-cysteine + 1-deoxy-D-xylulose 5-phosphate + L-tyrosine → 4-Hydroxy-benzyl alcohol + 4-Methyl-5-(2-phosphoethyl)-thiazole + L-alanine + AMP + Carbon dioxide + Water + proton + Diphosphate in the cytosol. thiazole phosphate synthesis, encoded by (BD89_RS01480 or WP_001166238.1) and BD89_RS01485 and WP_000144581.1 and unknown gene and BD89_RS01475 and unknown gene.

Genes: BD89_RS01465, 1005415.3.4925_16.peg, 1005415.3.4921.peg, WP_001195634.1, BD89_RS10920, BD89_RS10925, 1005415.3.2860_18.peg, 1005415.3.665_15.peg, WP_001302045.1, BD89_RS01480, WP_001166238.1, BD89_RS01485, WP_000144581.1, BD89_RS01475, BD89_RS16920, WP_001116570.1, WP_001237072.1, BD89_RS20075, WP_000742111.1, BD89_RS21280, BD89_RS01470, 1005415.3.4924_5.peg